GCA_000020225.1 (dienerlab/2026_strain_course): S-(6-hydroxy-4-methylhexan-4-yl)-L-cysteinylglycine degradation
Organism: an organism or community that the file does not name
7 reactions and 6 genes.

- H2O + L-Cysteine → H+ + Pyruvate + NH3 + H2S in the cytosol. L-Cysteine hydrogen-sulfide-lyase (deaminating; pyruvate-forming) (EC 4.4.1.13), encoded by CP001071_1_1303 or CP001071_1_1807 or CP001071_1_2003 or CP001071_1_2020 or CP001071_1_2112 or CP001071_1_795.
- H2O + L-Cystine ⇌ Pyruvate + NH3 + Thiocysteine in the cytosol. L-Cystine L-Cysteine-lyase (deaminating) (EC 4.4.1.13), encoded by CP001071_1_1303 or CP001071_1_1807 or CP001071_1_2003 or CP001071_1_2020 or CP001071_1_2112 or CP001071_1_795.
- H2O + Cystathionine → Pyruvate + NH3 + Homocysteine in the cytosol. Cystathionine L-homocysteine-lyase (deaminating) (EC 4.4.1.13), encoded by CP001071_1_1807 or CP001071_1_2020 or CP001071_1_2112 or CP001071_1_795.
- H2O + Selenocystathionine → Pyruvate + NH3 + Selenohomocysteine in the cytosol. Selenocystathionine L-homocysteine-lyase (deaminating) (EC 4.4.1.13), encoded by CP001071_1_1807 or CP001071_1_2020 or CP001071_1_2112 or CP001071_1_795.
- H2O + H+ + S-Alkyl-L-cysteine → Pyruvate + NH3 + Alkyl thiol in the cytosol. S-Alkyl-L-cysteine alkylthiol-lyase (deaminating) (EC 4.4.1.13), encoded by CP001071_1_1807 or CP001071_1_2020 or CP001071_1_2112 or CP001071_1_795.
- H2O + H+ + S-Aryl-L-cysteine → Pyruvate + NH3 + RSH in the cytosol. RS-CH2-CH(NH3+)COO- thiol-lyase (deaminating) (EC 4.4.1.13), encoded by CP001071_1_1807 or CP001071_1_2020 or CP001071_1_2112 or CP001071_1_795.
- H2O + (2R)-2-azaniumyl-4-{[(2R)-2-azaniumyl-2-carboxylatoethyl]sulfanyl}butanoate → Pyruvate + NH3 + Homocysteine in the cytosol. L-cystathionine L-homocysteine-lyase (deaminating; pyruvate-forming) (EC 4.4.1.13), encoded by CP001071_1_1807 or CP001071_1_2020 or CP001071_1_2112 or CP001071_1_795.